# Cardiolipin Biosynthesis CL(15:0/15:0/i-16:0/a-21:0) (SMP0278957)

Organism: Mus musculus
Category: Metabolite Pathway / Metabolic

## Reactions among these elements
1. Dihydroxyacetone phosphate + NADH => Glycerol 3-phosphate + NAD; catalyst: Glycerol-3-phosphate dehydrogenase [NAD(+)], cytoplasmic (Gpd1)
2. CDP-DG(15:0/15:0) + Glycerol 3-phosphate => PGP(15:0/15:0) + Cytidine monophosphate; catalyst: CDP-diacylglycerol--glycerol-3-phosphate 3-phosphatidyltransferase, mitochondrial
3. Pentadecanoyl-CoA + Glycerol 3-phosphate => Coenzyme A + LysoPA(15:0/0:0); catalyst: Glycerol-3-phosphate acyltransferase (Gpam), glycerol-3-phosphate acyltransferase
4. LysoPA(15:0/0:0) + Pentadecanoyl-CoA => Coenzyme A + PA(15:0/15:0); catalyst: 1-Acyl-sn-glycerol-3-phosphate acyltransferase epsilon

## Proteins
Glycerol-3-phosphate dehydrogenase [NAD(+)], cytoplasmic (Gpd1, P13707); Glycerol-3-phosphate dehydrogenase [NAD(+)], cytoplasmic (Gpd1, Q5DTS5); 1-Acyl-sn-glycerol-3-phosphate acyltransferase epsilon (Agpat5, Q9D1E8); 1-acyl-sn-glycerol-3-phosphate acyltransferase epsilon (Agpat5, Q8CGN6); Phosphatidate cytidylyltransferase 2 (Cds2, Q99L43); Phosphatidate cytidylyltransferase 2 (Cds2, Q6NSU1); CDP-diacylglycerol--glycerol-3-phosphate 3-phosphatidyltransferase, mitochondrial (Pgs1, Q8BHF7); CDP-diacylglycerol--glycerol-3-phosphate 3-phosphatidyltransferase, mitochondrial (Pgs1, Q8R4R7); Phosphatidylglycerophosphatase and protein-tyrosine phosphatase 1 (Ptpmt1, Q66GT5); Phosphatidylglycerophosphatase and protein-tyrosine phosphatase 1 (Ptpmt1, Q9D622); Glycerol-3-phosphate acyltransferase; Cardiolipin synthase

## Genes in the diagram
Gpam, Crls1

## Metabolites
CDP-DG(15:0/15:0); CDP-DG(i-16:0/a-21:0); Coenzyme A; Cytidine monophosphate; Cytidine triphosphate; Dihydroxyacetone phosphate; Glycerol 3-phosphate; Hydrogen Ion; LysoPA(15:0/0:0); NAD; NADH; PA(15:0/15:0); Pentadecanoyl-CoA; PG(16:0/16:0); PGP(15:0/15:0); Phosphate; Pyrophosphate; Water

## Summary
Cardiolipin (CL) is an important component of the inner mitochondrial membrane where it constitutes about 20% of the total lipid composition. It is essential for the optimal function of numerous enzymes that are involved in mitochondrial energy metabolism (Wikipedia). Cardiolipin biosynthesis occurs mainly in the mitochondria, but there also exists an alternative synthesis route for CDP-diacylglycerol that takes place in the endoplasmic reticulum. This second route may supplement this pathway. All membrane-localized enzymes are coloured dark green in the image. First, dihydroxyacetone phosphate (or glycerone phosphate) from glycolysis is used by the cytosolic enzyme glycerol-3-phosphate dehydrogenase [NAD(+)] to synthesize sn-glycerol 3-phosphate. Second, the mitochondrial outer membrane enzyme glycerol-3-phosphate acyltransferase esterifies an acyl-group to the sn-1 position of sn-glycerol 3-phosphate to form 1-acyl-sn-glycerol 3-phosphate (lysophosphatidic acid or LPA). Third, the enzyme 1-acyl-sn-glycerol-3-phosphate acyltransferase converts LPA into phosphatidic acid (PA or 1,2-diacyl-sn-glycerol 3-phosphate) by esterifying an acyl-group to the sn-2 position of the glycerol backbone. PA is then transferred to the inner mitochondrial membrane to continue cardiolipin synthesis. Fourth, magnesium-dependent phosphatidate cytidylyltransferase catalyzes the conversion of PA into CDP-diacylglycerol. Fifth, CDP-diacylglycerol--glycerol-3-phosphate 3-phosphatidyltransferase synthesizes phosphatidylglycerophosphate (PGP). Sixth, phosphatidylglycerophosphatase and protein-tyrosine phosphatase dephosphorylates PGP to form phosphatidylglycerol (PG). Last, cardiolipin synthase catalyzes the synthesis of cardiolipin by transferring a phosphatidyl group from a second CDP-diacylglycerol to PG. It requires a divalent metal cation cofactor.

## References
PMID 3027100, PMID 3755721, PMID 3015943, PMID 1721057, PMID 16682971, PMID 16141072